# Ribosome - Aeromonas hydrophila AH10
KEGG pathway ahi03010
Organism: Aeromonas hydrophila AH10 (Prokaryotes > Bacteria > other Gammaproteobacteria > Aeromonas)
Projected from a reference pathway through KEGG orthologs, so not all of it need apply to this organism.
Class: Genetic Information Processing > Translation

[Genes]
VU14_00015: 16S ribosomal RNA [K01977]
VU14_00580: 16S ribosomal RNA [K01977]
VU14_01580: 16S ribosomal RNA [K01977]
VU14_01980: 16S ribosomal RNA [K01977]
VU14_04110: 16S ribosomal RNA [K01977]
VU14_18175: 16S ribosomal RNA [K01977]
VU14_18740: 16S ribosomal RNA [K01977]
VU14_20815: 16S ribosomal RNA [K01977]
VU14_21495: 16S ribosomal RNA [K01977]
VU14_21745: 16S ribosomal RNA [K01977]
VU14_22105: 16S ribosomal RNA [K01977]
VU14_00005: 23S ribosomal RNA [K01980]
VU14_00590: 23S ribosomal RNA [K01980]
VU14_01590: 23S ribosomal RNA [K01980]
VU14_01995: 23S ribosomal RNA [K01980]
VU14_04120: 23S ribosomal RNA [K01980]
VU14_18165: 23S ribosomal RNA [K01980]
VU14_18730: 23S ribosomal RNA [K01980]
VU14_20800: 23S ribosomal RNA [K01980]
VU14_21480: 23S ribosomal RNA [K01980]
VU14_21735: 23S ribosomal RNA [K01980]
VU14_22095: 23S ribosomal RNA [K01980]
VU14_00595: 5S ribosomal RNA [K01985]
VU14_01595: 5S ribosomal RNA [K01985]
VU14_02000: 5S ribosomal RNA [K01985]
VU14_04125: 5S ribosomal RNA [K01985]
VU14_18160: 5S ribosomal RNA [K01985]
VU14_18725: 5S ribosomal RNA [K01985]
VU14_20795: 5S ribosomal RNA [K01985]
VU14_21465: 5S ribosomal RNA [K01985]
VU14_21475: 5S ribosomal RNA [K01985]
VU14_21730: 5S ribosomal RNA [K01985]
VU14_22090: 5S ribosomal RNA [K01985]
rpsA (VU14_13505): 30S ribosomal protein S1 [K02945]
VU14_16810: 30S ribosomal protein S2 [K02967]
VU14_20910: 30S ribosomal protein S3 [K02982]
VU14_20830: 30S ribosomal protein S4 [K02986]
VU14_20855: 30S ribosomal protein S5 [K02988]
rpsF (VU14_18945): 30S ribosomal protein S6 [K02990]
VU14_01560: 30S ribosomal protein S7 [K02992]
VU14_20870: 30S ribosomal protein S8 [K02994]
VU14_02180: 30S ribosomal protein S9 [K02996]
rpsJ (VU14_20945): 30S ribosomal protein S10 [K02946]
VU14_20835: 30S ribosomal protein S11 [K02948]
VU14_20840: 30S ribosomal protein S13 [K02952]
rpsN (VU14_20875): 30S ribosomal protein S14 [K02954]
VU14_05170: 30S ribosomal protein S15 [K02956]
rpsP (VU14_19140): 30S ribosomal protein S16 [K02959]
VU14_20895: 30S ribosomal protein S17 [K02961]
rpsR (VU14_18940): 30S ribosomal protein S18 [K02963]
VU14_20920: 30S ribosomal protein S19 [K02965]
VU14_19065: 30S ribosomal protein S20 [K02968]
VU14_01505: 50S ribosomal protein L1 [K02863]
VU14_20925: 50S ribosomal protein L2 [K02886]
VU14_20940: 50S ribosomal protein L3 [K02906]
rplD (VU14_20935): 50S ribosomal protein L4 [K02926]
VU14_20880: 50S ribosomal protein L5 [K02931]
VU14_20865: 50S ribosomal protein L6 [K02933]
rplI (VU14_18935): 50S ribosomal protein L9 [K02939]
rplJ (VU14_01510): 50S ribosomal protein L10 [K02864]
VU14_01500: 50S ribosomal protein L11 [K02867]
rplL (VU14_01515): 50S ribosomal protein L7/L12 [K02935]
VU14_02175: 50S ribosomal protein L13 [K02871]
VU14_20890: 50S ribosomal protein L14 [K02874]
VU14_20850: 50S ribosomal protein L15 [K02876]
VU14_20905: 50S ribosomal protein L16 [K02878]
VU14_20860: 50S ribosomal protein L18 [K02881]
VU14_19125: 50S ribosomal protein L19 [K02884]
rplT (VU14_11660): 50S ribosomal protein L20 [K02887]
VU14_20915: 50S ribosomal protein L22 [K02890]
rplW (VU14_20930): 50S ribosomal protein L23 [K02892]
rplX (VU14_20885): 50S ribosomal protein L24 [K02895]
VU14_11095: 50S ribosomal protein L25 [K02897]
rpmA (VU14_17860): 50S ribosomal protein L27 [K02899]
VU14_20900: 50S ribosomal protein L29 [K02904]
rpmE (VU14_00875): 50S ribosomal protein L31 [K02909]
VU14_12675: 50S ribosomal protein L31 [K02909]
rpmF (VU14_11220): 50S ribosomal protein L32 [K02911]
VU14_21660: 50S ribosomal protein L33 [K02913]
rpmH (VU14_00200): 50S ribosomal protein L34 [K02914]
VU14_11665: 50S ribosomal protein L35 [K02916]
rpmJ (VU14_12680): 50S ribosomal protein L36 [K02919]
